One subsystem of iML1515_bdo_production (SystemsBioinformatics/CatProductsAnalysis), a genome-scale metabolic model of Escherichia coli str. K-12 substr. MG1655: 118 reactions and 86 genes.
The model file names no subsystems; reactions are grouped by the subsystem or pathway that their identifiers have in BiGG, VMH, KEGG or MetaCyc, so a group may be only a fragment of its pathway.

- Hydrogen sulfide + 2 O2 => 2 H+ + Sulfate in the cytosol. Hydrogen sulfide oxidation, no gene assigned.
- ATP [cytosol] + H2O [cytosol] + Sulfate [periplasm] => ADP [cytosol] + H+ [cytosol] + Phosphate [cytosol] + Sulfate [cytosol]. Sulfate transport via ABC system (periplasm) (EC 3.6.3.25), encoded by (cysW and cysU and cysA and cysP) or (modB and modC and modA) or (cysA and cysW and cysU and sbp).
- ATP [cytosol] + H2O [cytosol] + Thiosulfate [periplasm] => ADP [cytosol] + H+ [cytosol] + Phosphate [cytosol] + Thiosulfate [cytosol]. Thiosulfate transport via ABC system (periplasm) (EC 3.6.3.25), encoded by (cysW and cysA and cysU and sbp) or (cysA and cysP and cysU and cysW).
- O2 [periplasm] <=> O2 [cytosol]. O2 transport via diffusion (periplasm), spontaneous (no gene).
- Reduced FMN + Isethionic acid + O2 => FMN + Glycolaldehyde + H2O + H+ + Sulfite in the cytosol. FMNH2-dependent monooxygenase (EC 1.14.14.5), encoded by ssuD.
- ATP [cytosol] + Generic ferrioxamine-Fe-III [periplasm] + H2O [cytosol] => ADP [cytosol] + Generic ferrioxamine-Fe-III [cytosol] + H+ [cytosol] + Phosphate [cytosol]. Ferroxamine transport via ABC system (periplasm), encoded by fhuD and fhuB and fhuC.
- Flavin adenine dinucleotide reduced + 2 Generic ferrioxamine-Fe-III => Flavin adenine dinucleotide oxidized + 2 Fe2+ + 2 Ferroxamine minus Fe(3) + 2 H+ in the cytosol. Ferroxamine reductase, encoded by fhuF.
- Fe2+ [cytosol] + H+ [periplasm] => Fe2+ [periplasm] + H+ [cytosol]. Iron (Fe+2) transport out via proton antiport (periplasm), encoded by fieF.
- ATP [cytosol] + Fe2+ [periplasm] + H2O [cytosol] => ADP [cytosol] + Fe2+ [cytosol] + H+ [cytosol] + Phosphate [cytosol]. Iron (II) transport via ABC system (periplasm), encoded by feoB.
- 4 Fe2+ + 4 H+ + O2 => 4 Iron (Fe3+) + 2 H2O in the periplasm. Ferroxidase (EC 1.16.3.1), encoded by cueO or bfr.
- ATP [cytosol] + Iron (Fe3+) [periplasm] + H2O [cytosol] => ADP [cytosol] + Iron (Fe3+) [cytosol] + H+ [cytosol] + Phosphate [cytosol]. Iron (III) transport via ABC system (periplasm to cytoplasm) (EC 3.6.3.30), no gene assigned.
- Fe2+ [periplasm] + H+ [periplasm] => Fe2+ [cytosol] + H+ [cytosol]. Iron (II) transport in via proton symport (periplasm), encoded by mntH.
- Fe2+ [periplasm] => Fe2+ [cytosol]. Iron (+2) transport in via permease (no H+), encoded by zupT.
- Ferroxamine minus Fe(3) [cytosol] + H+ [periplasm] => Ferroxamine minus Fe(3) [periplasm] + H+ [cytosol]. Ferroxamine (minus Fe3) secretion (to periplasm), no gene assigned.
- Ferroxamine minus Fe(3) [periplasm] + H+ [periplasm] => Ferroxamine minus Fe(3) [extracellular space] + H+ [cytosol]. Ferroxamine (minus Fe3) secretion (to extracellular), no gene assigned.
- Iron (Fe3+) + Ferroxamine minus Fe(3) => Generic ferrioxamine-Fe-III in the extracellular space. Ferroxamine Fe3-loading reaction (spontaneous), spontaneous (no gene).
- 2 Generic ferrioxamine-Fe-III + Reduced FMN => 2 Fe2+ + 2 Ferroxamine minus Fe(3) + FMN + 2 H+ in the cytosol. Ferroxamine reductase, encoded by fhuF.
- 2 Generic ferrioxamine-Fe-III + Reduced riboflavin => 2 Fe2+ + 2 Ferroxamine minus Fe(3) + 2 H+ + Riboflavin in the cytosol. Ferroxamine reductase, encoded by fhuF.
- ATP [cytosol] + Fe-enterobactin [periplasm] + H2O [cytosol] => ADP [cytosol] + Fe-enterobactin [cytosol] + H+ [cytosol] + Phosphate [cytosol]. Fe-enterobactin transport via ABC system (periplasm) (EC 3.6.3.34), encoded by fepG and fepB and fepD and fepC.
- Flavin adenine dinucleotide reduced + 2 Fe-enterobactin => 2 Enterochelin + Flavin adenine dinucleotide oxidized + 2 Fe2+ + 2 H+ in the cytosol. Fe-enterobactin reduction (Fe(III)-unloading), no gene assigned.
- Enterochelin + 3 H2O => 3 2,3-dihydroxybenzoylserine + 3 H+ in the cytosol. Enterochelin Esterase (EC 3.1.1), encoded by fes.
- 2 Fe-enterobactin + Reduced riboflavin => 2 Enterochelin + 2 Fe2+ + 2 H+ + Riboflavin in the cytosol. Fe-enterobactin reduction (Fe(III)-unloading), no gene assigned.
- 2 Fe-enterobactin + Reduced FMN => 2 Enterochelin + 2 Fe2+ + FMN + 2 H+ in the cytosol. Fe-enterobactin reduction (Fe(III)-unloading), no gene assigned.
- Fe-enterobactin + H2O => 2-3-dihydroxybenzoylserine trimer-Fe-III in the cytosol. Enterochelin Esterase (Fe containing), encoded by fes.
- 2 2-3-dihydroxybenzoylserine trimer-Fe-III + Nicotinamide adenine dinucleotide phosphate - reduced => 2 2-3-dihydroxybenzoylserine trimer + 2 Fe2+ + 3 H+ + Nicotinamide adenine dinucleotide phosphate in the cytosol. Fe(III)-(2,3-dihydroxybenzoylserine)3 reductase via NADPH, encoded by nfeF.
- 2 Fe-enterobactin + Nicotinamide adenine dinucleotide phosphate - reduced => 2 Enterochelin + 2 Fe2+ + H+ + Nicotinamide adenine dinucleotide phosphate in the cytosol. Fe-enterobactin reduction via nadph, encoded by nfeF.
- ATP [cytosol] + Ferrichrome [periplasm] + H2O [cytosol] => ADP [cytosol] + Ferrichrome [cytosol] + H+ [cytosol] + Phosphate [cytosol]. Ferrichrome transport via ABC system (periplasm) (EC 3.6.3.34), encoded by fhuB and fhuD and fhuC.
- Flavin adenine dinucleotide reduced + 2 Ferrichrome => Flavin adenine dinucleotide oxidized + 2 Fe2+ + 2 Ferrichrome minus Fe(III) + 2 H+ in the cytosol. Ferrichrome reductase, no gene assigned.
- Ferrichrome minus Fe(III) [cytosol] + H+ [periplasm] => Ferrichrome minus Fe(III) [periplasm] + H+ [cytosol]. Ferrichrome (minus Fe) secretion (to periplasm), no gene assigned.
- Ferrichrome minus Fe(III) [periplasm] + H+ [periplasm] => Ferrichrome minus Fe(III) [extracellular space] + H+ [cytosol]. Ferrichrome (minus Fe) secretion (to extracellular), no gene assigned.
- Iron (Fe3+) + Ferrichrome minus Fe(III) => Ferrichrome in the extracellular space. Ferrichrome Fe(III)-loading reaction (spontaneous), spontaneous (no gene).
- 2 Ferrichrome + Reduced FMN => 2 Fe2+ + 2 Ferrichrome minus Fe(III) + FMN + 2 H+ in the cytosol. Ferrichrome reductase, no gene assigned.
- 2 Ferrichrome + Reduced riboflavin => 2 Fe2+ + 2 Ferrichrome minus Fe(III) + 2 H+ + Riboflavin in the cytosol. Ferrichrome reductase, no gene assigned.
- ATP [cytosol] + Fe(III)dicitrate [periplasm] + H2O [cytosol] => ADP [cytosol] + 2 Citrate [cytosol] + Iron (Fe3+) [cytosol] + H+ [cytosol] + Phosphate [cytosol]. Iron transport from ferric-dicitrate via ABC system (periplasm), encoded by fecE and fecD and fecC and fecB.
- Ethanesulfonate + Reduced FMN + O2 => Acetaldehyde + FMN + H2O + H+ + Sulfite in the cytosol. FMNH2-dependent monooxygenase (ethanesulfonate), encoded by ssuD.
- Butanesulfonate + Reduced FMN + O2 => Butanal + FMN + H2O + H+ + Sulfite in the cytosol. FMNH2-dependent monooxygenase (butanesulfonate) (EC 1.14.14.5), encoded by ssuD.
- Enterochelin [periplasm] + H+ [periplasm] => Enterochelin [extracellular space] + H+ [cytosol]. Enterochelin transport (secretion periplasm), encoded by tolC.
- Enterochelin + Iron (Fe3+) => Fe-enterobactin in the extracellular space. Enterobactin Fe(III) binding (spontaneous), spontaneous (no gene).
- Reduced FMN + O2 + Sulfoacetate => FMN + Glyoxylate + H2O + H+ + Sulfite in the cytosol. FMNH2-dependent monooxygenase (sulfoacetate), encoded by ssuD.
- Hydrogen cyanide + Thiosulfate => H+ + Sulfite + Thiocyanate in the periplasm. Cyanide sulfurtransferase (periplasmic) (EC 2.8.1.1), encoded by pspE.
- ATP [cytosol] + Cu+ [cytosol] + H2O [cytosol] => ADP [cytosol] + Cu+ [periplasm] + H+ [cytosol] + Phosphate [cytosol]. Copper (Cu +1) ABC transporter (periplasm) (EC 3.6.3.54), encoded by copA.
- 4 Cu+ + 4 H+ + O2 => 4 Copper + 2 H2O in the periplasm. Cuprous Oxidase (Cu+1) (EC 1.16.3), encoded by cueO.
- Copper [periplasm] => Copper [cytosol]. Copper transport in via permease (no H+), encoded by zupT.
- ATP [cytosol] + Copper [cytosol] + H2O [cytosol] => ADP [cytosol] + Copper [periplasm] + H+ [cytosol] + Phosphate [cytosol]. Copper (Cu+2) ABC transporter (periplasm) (EC 3.6.3.4), encoded by zntA.
- ATP [cytosol] + H2O [cytosol] + Mercury charged 2 [cytosol] => ADP [cytosol] + H+ [cytosol] + Mercury charged 2 [periplasm] + Phosphate [cytosol]. Mercury (Hg+2) ABC transporter (periplasm), encoded by zntA.
- Nitric oxide [periplasm] <=> Nitric oxide [cytosol]. NO transport (diffusion), spontaneous (no gene).
- Nitrous oxide [periplasm] <=> Nitrous oxide [cytosol]. Nitrious oxide transport (diffusion), spontaneous (no gene).
- 2 Aerobactin + Flavin adenine dinucleotide reduced => 2 Aerobactin minus Fe3 + Flavin adenine dinucleotide oxidized + 2 Fe2+ + 2 H+ in the cytosol. Aerobactin reductase, no gene assigned.
- Aerobactin minus Fe3 [cytosol] + H+ [periplasm] => Aerobactin minus Fe3 [periplasm] + H+ [cytosol]. Aerobactin secretion (to periplasm), no gene assigned.
- 2 Aerobactin + Reduced FMN => 2 Aerobactin minus Fe3 + 2 Fe2+ + FMN + 2 H+ in the cytosol. Aerobactin reductase, no gene assigned.
- 2 Aerobactin + Reduced riboflavin => 2 Aerobactin minus Fe3 + 2 Fe2+ + 2 H+ + Riboflavin in the cytosol. Aerobactin reductase, no gene assigned.
- Aerobactin minus Fe3 + Iron (Fe3+) => Aerobactin in the extracellular space. Aerobactin Fe-loading reaction (spontaneous), spontaneous (no gene).
- Reduced FMN + Methanesulfonate + O2 => Formaldehyde + FMN + H2O + H+ + Sulfite in the cytosol. FMNH2-dependent monooxygenase (methanesulfonate) (EC 1.14.14.34, 1.14.14.5), encoded by ssuD.
- Silver [cytosol] + H+ [extracellular space] => Silver [extracellular space] + H+ [cytosol]. Silver transport out via proton antiport, encoded by cusC and cusB and cusF and cusA.
- 2 Coprogen + Flavin adenine dinucleotide reduced => 2 Coprogen unloaded (no Fe(III)) + Flavin adenine dinucleotide oxidized + 2 Fe2+ + 2 H+ in the cytosol. Coprogen(Fe(III)) reductase, no gene assigned.
- Coprogen unloaded (no Fe(III)) [cytosol] + H+ [periplasm] => Coprogen unloaded (no Fe(III)) [periplasm] + H+ [cytosol]. Coprogen unloaded secretion, no gene assigned.
- Coprogen unloaded (no Fe(III)) [periplasm] + H+ [periplasm] => Coprogen unloaded (no Fe(III)) [extracellular space] + H+ [cytosol]. Coprogen unloaded secretion (extracellular), no gene assigned.
- Coprogen unloaded (no Fe(III)) + Iron (Fe3+) => Coprogen in the extracellular space. Coprogen Fe-loading reaction (spontaneaous), spontaneous (no gene).
- 2 Coprogen + Reduced FMN => 2 Coprogen unloaded (no Fe(III)) + 2 Fe2+ + FMN + 2 H+ in the cytosol. Coprogen(Fe(III)) reductase, no gene assigned.
- 2 Coprogen + Reduced riboflavin => 2 Coprogen unloaded (no Fe(III)) + 2 Fe2+ + 2 H+ + Riboflavin in the cytosol. Coprogen(Fe(III)) reductase, no gene assigned.
- 3 H+ [periplasm] + 2 Sodium [cytosol] => 3 H+ [cytosol] + 2 Sodium [periplasm]. Sodium proton antiporter (H:NA is 1.5) (periplasm), encoded by nhaB.
- 2 H+ [periplasm] + Sodium [cytosol] => 2 H+ [cytosol] + Sodium [periplasm]. Sodium proton antiporter (H:NA is 2) (periplasm), encoded by nhaA.
- Ammonium [periplasm] <=> Ammonium [cytosol]. Ammonia reversible transport (periplasm), encoded by amtB (can also be spontaneous).
- ATP [cytosol] + H2O [cytosol] + Phosphate [periplasm] => ADP [cytosol] + H+ [cytosol] + 2 Phosphate [cytosol]. Phosphate transport via ABC system (uptake, periplasm) (EC 3.6.3.27), encoded by pstB and pstC and pstS and pstA.
- ATP [cytosol] + H2O [cytosol] + Tungstate [periplasm] => ADP [cytosol] + H+ [cytosol] + Phosphate [cytosol] + Tungstate [cytosol]. Tungstate transport via ABC system (periplasm) (EC 3.6.3.55), encoded by modB and modC and modA.
- ATP [cytosol] + H2O [cytosol] + Molybdate [periplasm] => ADP [cytosol] + H+ [cytosol] + Molybdate [cytosol] + Phosphate [cytosol]. Molybdate transport via ABC system (periplasm) (EC 3.6.3.29), encoded by (modB and modC and modA) or (cysA and cysW and cysU and sbp) or (cysP and cysA and cysW and cysU).
- ATP [cytosol] + H2O [cytosol] + Magnesium [periplasm] => ADP [cytosol] + H+ [cytosol] + Magnesium [cytosol] + Phosphate [cytosol]. Magnesium (Mg+2) ABC transporter (ubtake, periplasm) (EC 3.6.3.2), encoded by mgtA.
- 2 H+ [cytosol] + Magnesium [periplasm] <=> 2 H+ [periplasm] + Magnesium [cytosol]. Magnesium (Mg+2) transport in/out via proton antiport (periplasm), no gene assigned.
- Sulfur dioxide [periplasm] <=> Sulfur dioxide [cytosol]. SO2 transport via diffusion (periplasm), spontaneous (no gene).
- H+ [periplasm] + Mercury charged 2 [cytosol] => H+ [cytosol] + Mercury charged 2 [periplasm]. Mercury (Hg+2) transport out via proton antiport (periplasm), encoded by fieF.
- H+ [periplasm] + Sodium [cytosol] => H+ [cytosol] + Sodium [periplasm]. Sodium transport out via proton antiport (cytoplasm to periplasm), encoded by mdfA or chaA.
- H+ [periplasm] + Sulfate [periplasm] => H+ [cytosol] + Sulfate [cytosol]. Sulfate transport in via proton symport (periplasm to cytoplasm), encoded by cysZ.
- ATP [cytosol] + Fe(III)hydroxamate [periplasm] + H2O [cytosol] => ADP [cytosol] + Fe(III)hydroxamate [cytosol] + H+ [cytosol] + Phosphate [cytosol]. Ferric-dicitrate transport via ABC system (periplasm), encoded by fhuC and fhuD and fhuB.
- 2 Fe(III)hydroxamate + Reduced FMN => 2 Fe2+ + 2 Fe(III)hydoxamate, unloaded + FMN + 2 H+ in the cytosol. Fe(III)hydroxamate reductase, no gene assigned.
- Fe(III)hydoxamate, unloaded [cytosol] + H+ [periplasm] => Fe(III)hydoxamate, unloaded [periplasm] + H+ [cytosol]. Fe(III)hydroxamate unloaded secretion, no gene assigned.
- Fe(III)hydoxamate, unloaded [periplasm] + H+ [periplasm] => Fe(III)hydoxamate, unloaded [extracellular space] + H+ [cytosol]. Fe(III)hydroxamate unloaded secretion (extracellular), no gene assigned.
- Iron (Fe3+) + Fe(III)hydoxamate, unloaded => Fe(III)hydroxamate in the extracellular space. Fe(III) hydroxamate Fe-loading reaction (spontaneaous), spontaneous (no gene).
- 2 Fe(III)hydroxamate + Reduced riboflavin => 2 Fe2+ + 2 Fe(III)hydoxamate, unloaded + 2 H+ + Riboflavin in the cytosol. Fe(III)hydroxamate reductase, no gene assigned.
- Flavin adenine dinucleotide reduced + 2 Fe(III)hydroxamate => Flavin adenine dinucleotide oxidized + 2 Fe2+ + 2 Fe(III)hydoxamate, unloaded + 2 H+ in the cytosol. Fe(III)hydroxamate reductase, no gene assigned.
- Calcium [cytosol] + Sodium [periplasm] <=> Calcium [periplasm] + Sodium [cytosol]. Calcium / sodium antiporter (1:1), encoded by yrbG.
- Calcium [cytosol] + H+ [periplasm] => Calcium [periplasm] + H+ [cytosol]. Calcium (Ca+2) transport out via proton antiport (periplasm), encoded by chaA.
- Magnesium [periplasm] => Magnesium [cytosol]. Magnesium (+2) transport in via diffusion, encoded by corA.
- 2 Chloride [periplasm] + H+ [cytosol] => 2 Chloride [cytosol] + H+ [periplasm]. Chloride transport out via proton antiport (2:1) (periplasm), encoded by clcA.
- ATP [cytosol] + 2-3-dihydroxybenzoylserine trimer-Fe-III [periplasm] + H2O [cytosol] => ADP [cytosol] + 2-3-dihydroxybenzoylserine trimer-Fe-III [cytosol] + H+ [cytosol] + Phosphate [cytosol]. 23dhbsz3 Fe III transport via ABC system periplasm, encoded by fepC and fepG and fepD and fepB.
- 2 Citrate + Iron (Fe3+) => Fe(III)dicitrate in the extracellular space. Dicitrate Fe(III) binding (spontaneous), spontaneous (no gene).
- ATP [cytosol] + H2O [cytosol] + Selenate [periplasm] => ADP [cytosol] + H+ [cytosol] + Phosphate [cytosol] + Selenate [cytosol]. Selenatenate transport via ABC system (periplasm), encoded by (cysW and cysA and cysP and cysU) or (cysW and cysA and sbp and cysU).
- Menaquinol 8 + Selenate => H2O + Menaquinone 8 + Selenite in the cytosol. Selenate reductase, encoded by ynfG and ynfH and ynfF and ynfE.
- 4 Reduced glutathione + 2 H+ + Selenite => Selenodiglutathione + Oxidized glutathione + 3 H2O in the cytosol. Selenate glutathione reductase, no gene assigned.
- Selenodiglutathione + H+ + Nicotinamide adenine dinucleotide phosphate - reduced => Glutathiolselenolate + Reduced glutathione + Nicotinamide adenine dinucleotide phosphate in the cytosol. Selenate glutathione reductase II, no gene assigned.
- Glutathiolselenolate + Nicotinamide adenine dinucleotide phosphate - reduced => Reduced glutathione + Nicotinamide adenine dinucleotide phosphate + Selenide in the cytosol. Selenate glutathione reductase III, no gene assigned.
- Arsenate + 2 Reduced glutathione => Arsenite + Oxidized glutathione + H2O in the cytosol. Arsenate reductase (EC 1.20.4.1), encoded by grxB and arsC.
- H+ [periplasm] + Phosphate [periplasm] => H+ [cytosol] + Phosphate [cytosol]. Phosphate reversible transport via symport (periplasm), encoded by pitA or pitB.
- Chloride [periplasm] => Chloride [cytosol]. Chloride ion transport in via diffusion (periplasm), encoded by clcB.
- Phosphate [cytosol] => Phosphate [periplasm]. Phosphate export via facillated diffusion (periplasm), encoded by yjbB.
- 2 Fe(III)dicitrate + Nicotinamide adenine dinucleotide phosphate - reduced => 4 Citrate + 2 Fe2+ + H+ + Nicotinamide adenine dinucleotide phosphate in the cytosol. Ferric-dicitrate reductase via nadph, encoded by nfeF.
- Acetyl-CoA + Aminomethylphosphonate => 2-N-acetamidomethylphosphonate + Coenzyme A in the cytosol. Aminoalkylphosphonate N-acetyltransferase, encoded by phnO.
- ATP [cytosol] + H2O [cytosol] + Selenite [periplasm] => ADP [cytosol] + H+ [cytosol] + Phosphate [cytosol] + Selenite [cytosol]. Selenite ABC transporter (periplasm), encoded by (cysW and cysA and cysP and cysU) or (cysW and cysA and sbp and cysU).
- H+ [periplasm] + Potassium [periplasm] => H+ [cytosol] + Potassium [cytosol]. Potassium transport in via proton symport (periplasm), encoded by (trkH and sapD and trkA) or kch or (sapD and trkG and trkA) or kup.
- H+ [periplasm] + Potassium [cytosol] => H+ [cytosol] + Potassium [periplasm]. Potassium transport out via proton antiport (periplasm), encoded by kefB or kefC or chaA or mdfA.
- ATP [cytosol] + H2O [cytosol] + Potassium [periplasm] => ADP [cytosol] + H+ [cytosol] + Potassium [cytosol] + Phosphate [cytosol]. Potassium ABC transporter (periplasm) (EC 3.6.3.10, 3.6.3.12), encoded by (kdpA and kdpB and kdpC) or (kdpA and kdpC and kdpB and kdpF).
- Cadmium [cytosol] + H+ [periplasm] => Cadmium [periplasm] + H+ [cytosol]. Cadmium (Cd+2) transport out via proton antiport (periplasm), encoded by fieF or zitB.
- Cadmium [periplasm] => Cadmium [cytosol]. Cadmium (+2) transport in via permease (no H+), encoded by zupT.
- ATP [cytosol] + Cadmium [cytosol] + H2O [cytosol] => ADP [cytosol] + Cadmium [periplasm] + H+ [cytosol] + Phosphate [cytosol]. Cadmium (Cd+2) ABC transporter (periplasm) (EC 3.6.3.46, 3.6.3.3), encoded by zntA.
- ATP [cytosol] + H2O [cytosol] + Zinc [periplasm] => ADP [cytosol] + H+ [cytosol] + Phosphate [cytosol] + Zinc [cytosol]. Zinc (Zn+2) transport via ABC system (periplasm) (EC 3.6.3.5), encoded by znuB and znuC and znuA.
- ATP [cytosol] + H2O [cytosol] + Zinc [cytosol] => ADP [cytosol] + H+ [cytosol] + Phosphate [cytosol] + Zinc [periplasm]. Zinc (Zn+2) ABC transporter, efflux (periplasm) (EC 3.6.3.5), encoded by zntA.
- Zinc [periplasm] => Zinc [cytosol]. Zinc transport in via permease (no H+), encoded by zupT.
- H+ [periplasm] + Zinc [cytosol] => H+ [cytosol] + Zinc [periplasm]. Zinc (Zn+2) transport out via proton antiport (periplasm), encoded by fieF or zitB.
- H+ [periplasm] + Nitrite [periplasm] <=> H+ [cytosol] + Nitrite [cytosol]. Nitrite transport in via proton symport, reversible (periplasm), encoded by narK or nirC.
- Nitrite [cytosol] + Nitrate [periplasm] => Nitrite [periplasm] + Nitrate [cytosol]. Nitrate transport in via nitrite antiport (periplasm), encoded by narK or narU.
- ATP [cytosol] + H2O [cytosol] + Nickel [periplasm] => ADP [cytosol] + H+ [cytosol] + Nickel [cytosol] + Phosphate [cytosol]. Nickel transport via ABC system (uptake, periplasm) (EC 3.6.3.24), encoded by (nikE and nikA and nikD and nikB and nikC) or mgtA.
- ATP [cytosol] + H2O [cytosol] + Nickel [cytosol] => ADP [cytosol] + H+ [cytosol] + Nickel [periplasm] + Phosphate [cytosol]. Nickle (Ni+2) ABC transporter (periplasm) (EC 3.6.3.24), encoded by zntA.
- Nickel [periplasm] => Nickel [cytosol]. Nickel (+2) transport in via permease (no H+), encoded by corA.
- H+ [periplasm] + Nickel [cytosol] => H+ [cytosol] + Nickel [periplasm]. Nickle (Ni+2) transport out via proton antiport (periplasm), encoded by fieF or zitB.
- ATP [cytosol] + Co2+ [cytosol] + H2O [cytosol] => ADP [cytosol] + Co2+ [periplasm] + H+ [cytosol] + Phosphate [cytosol]. Cobalt (Co+2) ABC transporter (periplasm), encoded by zntA.
- Co2+ [periplasm] => Co2+ [cytosol]. Cobalt transport in via permease (no H+), encoded by zupT or corA.
- Co2+ [cytosol] + H+ [periplasm] => Co2+ [periplasm] + H+ [cytosol]. Cobalt (Co+2) transport out via proton antiport (periplasm), encoded by zitB or fieF.
- Manganese [periplasm] => Manganese [cytosol]. Manganese transport in via permease (no H+), encoded by zupT.
- H+ [periplasm] + Manganese [cytosol] => H+ [cytosol] + Manganese [periplasm]. Manganese (Mn+2) transport out via proton antiport (periplasm), encoded by fieF or zitB.

Subsystem: Inorganic Ion Transport and Metabolism